Lactobacillus plantarum 16 (Tjmoutinho/Lactobacillus): Retinol metabolism
Organism: Lactiplantibacillus plantarum 16
4 reactions and 7 genes.
The model file names no subsystems; reactions are grouped by the subsystem or pathway that their identifiers have in BiGG, VMH, KEGG or MetaCyc, so a group may be only a fragment of its pathway.

- Palmitoyl-CoA + Retinol ⇌ CoA + Retinol palmitate in the cytosol. Palmitoyl-CoA:retinol O-acyltransferase (EC 2.3.1.76), encoded by 1327988_._3_._peg_._657.
- Retinol + Acyl-CoA ⇌ CoA + H+ + Retinyl ester in the cytosol. Acyl-CoA:retinol O-acyltransferase (EC 2.3.1.76), encoded by 1327988_._3_._peg_._657.
- NAD + Retinol ⇌ NADH + H+ + Retinal in the cytosol. Retinol:NAD+ oxidoreductase (EC 1.1.1.1, 1.1.1.105), encoded by 1327988_._3_._peg_._1320 or 1327988_._3_._peg_._2337 or 1327988_._3_._peg_._2470 or 1327988_._3_._peg_._2892 or 1327988_._3_._peg_._294 or 1327988_._3_._peg_._3080.
- Palmitoyl-CoA + 11-cis-Retinol ⇌ CoA + 11-cis-Retinyl palmitate in the cytosol. Palmitoyl-CoA:retinol O-acyltransferase (EC 2.3.1.76), encoded by 1327988_._3_._peg_._657.